Amino sugar and nucleotide sugar metabolism in Ligilactobacillus equi DSM 15833 = JCM 10991
Subsystem of Lactobacillus equi DSM 15833 = JCM 10991 (Tjmoutinho/Lactobacillus), a genome-scale metabolic model of Ligilactobacillus equi DSM 15833 = JCM 10991. It holds 14 reactions and 13 genes.
The model file names no subsystems; reactions are grouped by the subsystem or pathway that their identifiers have in BiGG, VMH, KEGG or MetaCyc, so a group may be only a fragment of its pathway.

1. ATP:L-arabinose 1-phosphotransferase (rxn01287_c), EC 2.7.1.46
   ATP + L-Arabinose <=> ADP + H+ + beta-L-Arabinose 1-phosphate  (cytosol)
   Genes: 1423740_._3_._peg_._2139

2. CDP-3,6-dideoxy-D-glucose 2-epimerase (rxn02975_c), EC 5.1.3.10
   CDPparatose <=> CDPtyvelose  (cytosol)
   Genes: 1423740_._3_._peg_._736

3. N-Acetyl-D-glucosamine-6-phosphate amidohydrolase (rxn01484_c), EC 3.5.1.25
   H2O + N-Acetyl-D-glucosamine 6-phosphate <=> Acetate + D-Glucosamine phosphate  (cytosol)
   Genes: 1423740_._3_._peg_._460

4. D-glucosamine-6-phosphate aminohydrolase (ketol isomerizing) (rxn00552_c), EC 3.5.99.6
   H2O + D-Glucosamine phosphate => NH3 + D-fructose-6-phosphate  (cytosol)
   Genes: 1423740_._3_._peg_._989

5. D-Glucosamine 1-phosphate 1,6-phosphomutase (rxn01485_c), EC 5.4.2.10
   D-Glucosamine1-phosphate <=> D-Glucosamine phosphate  (cytosol)
   Genes: 1423740_._3_._peg_._1779 or 1423740_._3_._peg_._2180

6. UTP:alpha-D-xylose-1-phosphate uridylyltransferase (rxn01074_c), EC 2.7.7.11
   UTP + alpha-D-Xylose 1-phosphate <=> PPi + H+ + UDP-xylose  (cytosol)
   Genes: 1423740_._3_._peg_._1951

7. UDP-N-acetylmuramate:NADP+ oxidoreductase (rxn02285_c), EC 1.1.1.158, 1.3.1.98
   NADP + UDP-MurNAc <=> NADPH + H+ + UDP-N-acetylglucosamine enolpyruvate  (cytosol)
   Genes: 1423740_._3_._peg_._1804

8. Phosphoenolpyruvate:UDP-N-acetyl-D-glucosamine 1-carboxyvinyl-transferase (rxn00461_c), EC 2.5.1.7
   UDP-N-acetylglucosamine + Phosphoenolpyruvate <=> Phosphate + UDP-N-acetylglucosamine enolpyruvate  (cytosol)
   Genes: 1423740_._3_._peg_._718 or 1423740_._3_._peg_._980

9. Acetyl-CoA:D-glucosamine-1-phosphate N-acetyltransferase (rxn03638_c), EC 2.3.1.157
   Acetyl-CoA + D-Glucosamine1-phosphate => CoA + H+ + N-Acetyl-D-glucosamine1-phosphate  (cytosol)
   Genes: 1423740_._3_._peg_._996 and 1423740_._3_._peg_._996

10. UTP:N-acetyl-alpha-D-glucosamine-1-phosphate uridylyltransferase (rxn00293_c), EC 2.7.7.23
   UTP + N-Acetyl-D-glucosamine1-phosphate <=> PPi + UDP-N-acetylglucosamine  (cytosol)
   Genes: 1423740_._3_._peg_._996 and 1423740_._3_._peg_._996

11. UDP-N-acetyl-D-glucosamine 2-epimerase (rxn00292_c), EC 3.2.1.183, 5.1.3.14
   H2O + UDP-N-acetylglucosamine => UDP + N-Acetyl-D-mannosamine  (cytosol)
   Genes: 1423740_._3_._peg_._736

12. UDP-N-acetyl-D-glucosamine 4-epimerase (rxn00295_c), EC 5.1.3.2, 5.1.3.7
   UDP-N-acetylglucosamine <=> UDP-N-acetyl-D-galactosamine  (cytosol)
   Genes: 1423740_._3_._peg_._1365

13. UDP-N-acetyl-D-glucosamine 2-epimerase (rxn00297_c), EC 5.1.3.14
   UDP-N-acetylglucosamine <=> UDP-N-acetyl-D-mannosamine  (cytosol)
   Genes: 1423740_._3_._peg_._736

14. ATP:D-galacturonate 1-phosphotransferase (rxn01455_c), EC 2.7.1.44
   ATP + D-Galacturonate <=> ADP + H+ + D-Galacturonate 1-phosphate  (cytosol)
   Genes: 1423740_._3_._peg_._1585